# Valine, leucine and isoleucine biosynthesis - Vibrio cholerae O1 El Tor FJ147
KEGG pathway vcf00290
Organism: Vibrio cholerae O1 El Tor FJ147 (Prokaryotes > Bacteria > other Gammaproteobacteria > Vibrio)
Genes are placed on KEGG's reference pathway by orthology. The organism may not use every step.
Class: Metabolism > Amino acid metabolism

[Valine/isoleucine biosynthesis, pyruvate => valine / 2-oxobutanoate => isoleucine (module M00019, complete in this genome)]
1) Pyruvate => (S)-2-Acetolactate. (S)-2-Acetolactate + CO2 <=> 2 Pyruvate (R00226, EC 2.2.1.6). Catalysed by acetolactate synthase I/II/III large subunit: IR04_13160, IR04_17495, IR04_05070; acetolactate synthase I/III small subunit: ilvH (IR04_17490); acetolactate synthase II small subunit: IR04_05065.
2) (S)-2-Acetolactate <=> 3-Hydroxy-3-methyl-2-oxobutanoic acid (R05071, EC 1.1.1.86). Catalysed by ketol-acid reductoisomerase: IR04_05720.
3) 3-Hydroxy-3-methyl-2-oxobutanoic acid <=> (R)-2,3-Dihydroxy-3-methylbutanoate. (R)-2,3-Dihydroxy-3-methylbutanoate + NADP+ <=> 3-Hydroxy-3-methyl-2-oxobutanoic acid + NADPH + H+ (R04440, EC 1.1.1.86). Catalysed by ketol-acid reductoisomerase: IR04_05720.
- Alternative to steps 2-3: (S)-2-Acetolactate => (R)-2,3-Dihydroxy-3-methylbutanoate. (R)-2,3-Dihydroxy-3-methylbutanoate + NADP+ <=> (S)-2-Acetolactate + NADPH + H+ (R04439, EC 1.1.1.86). Catalysed by ketol-acid reductoisomerase: IR04_05720.
4) (R)-2,3-Dihydroxy-3-methylbutanoate => 3-Methyl-2-oxobutanoic acid. (R)-2,3-Dihydroxy-3-methylbutanoate <=> 3-Methyl-2-oxobutanoic acid + H2O (R04441, EC 4.2.1.9). Catalysed by dihydroxy-acid dehydratase: IR04_05055.
5) 3-Methyl-2-oxobutanoic acid => L-Valine. L-Valine + 2-Oxoglutarate <=> 3-Methyl-2-oxobutanoic acid + L-Glutamate (R01214, EC 2.6.1.42). Catalysed by branched-chain amino acid aminotransferase: IR04_05060.
6) New starting compound: 2-Oxobutanoate => (S)-2-Aceto-2-hydroxybutanoate. Pyruvate + 2-Oxobutanoate <=> (S)-2-Aceto-2-hydroxybutanoate + CO2 (R08648, EC 2.2.1.6). Catalysed by acetolactate synthase I/II/III large subunit: IR04_13160, IR04_17495, IR04_05070; acetolactate synthase I/III small subunit: ilvH; acetolactate synthase II small subunit: IR04_05065.
7) (S)-2-Aceto-2-hydroxybutanoate <=> (R)-3-Hydroxy-3-methyl-2-oxopentanoate (R05069, EC 1.1.1.86). Catalysed by ketol-acid reductoisomerase: IR04_05720.
8) (R)-3-Hydroxy-3-methyl-2-oxopentanoate <=> (R)-2,3-Dihydroxy-3-methylpentanoate. (R)-2,3-Dihydroxy-3-methylpentanoate + NADP+ <=> (R)-3-Hydroxy-3-methyl-2-oxopentanoate + NADPH + H+ (R05068, EC 1.1.1.86). Catalysed by ketol-acid reductoisomerase: IR04_05720.
9) (R)-2,3-Dihydroxy-3-methylpentanoate => (S)-3-Methyl-2-oxopentanoic acid. (R)-2,3-Dihydroxy-3-methylpentanoate <=> (S)-3-Methyl-2-oxopentanoic acid + H2O (R05070, EC 4.2.1.9). Catalysed by dihydroxy-acid dehydratase: IR04_05055.
10) (S)-3-Methyl-2-oxopentanoic acid => L-Isoleucine. L-Isoleucine + 2-Oxoglutarate <=> (S)-3-Methyl-2-oxopentanoic acid + L-Glutamate (R02199, EC 2.6.1.42). Catalysed by branched-chain amino acid aminotransferase: IR04_05060.

[Leucine biosynthesis, 2-oxoisovalerate => 2-oxoisocaproate (module M00432, complete in this genome)]
1) 3-Methyl-2-oxobutanoic acid + Acetyl-CoA => alpha-Isopropylmalate. alpha-Isopropylmalate + CoA <=> Acetyl-CoA + 3-Methyl-2-oxobutanoic acid + H2O (R01213, EC 2.3.3.13). Catalysed by 2-isopropylmalate synthase: IR04_17525.
2) alpha-Isopropylmalate <=> (2R,3S)-3-Isopropylmalate. alpha-Isopropylmalate <=> 2-Isopropylmaleate + H2O (R03968, EC 4.2.1.33). Catalysed by 3-isopropylmalate/(R)-2-methylmalate dehydratase large subunit: IR04_17535; 3-isopropylmalate/(R)-2-methylmalate dehydratase small subunit: leuD (IR04_17540). Then: (2R,3S)-3-Isopropylmalate <=> 2-Isopropylmaleate + H2O (R04001, EC 4.2.1.33). Catalysed by 3-isopropylmalate/(R)-2-methylmalate dehydratase large subunit: IR04_17535; 3-isopropylmalate/(R)-2-methylmalate dehydratase small subunit: leuD.
3) (2R,3S)-3-Isopropylmalate => 4-Methyl-2-oxopentanoate. (2R,3S)-3-Isopropylmalate + NAD+ <=> (2S)-2-Isopropyl-3-oxosuccinate + NADH + H+ (R04426, EC 1.1.1.85). Catalysed by 3-isopropylmalate dehydrogenase: IR04_17530. Then: 4-Methyl-2-oxopentanoate + CO2 <=> (2S)-2-Isopropyl-3-oxosuccinate (R01652). Non-enzymatic.

[Isoleucine biosynthesis, pyruvate => 2-oxobutanoate (module M00535, partly present)]
1) Pyruvate => (R)-2-Methylmalate. Reaction R07399. No gene is listed for this step.
2) (R)-2-Methylmalate => 2-Methylmaleate. (R)-2-Methylmalate <=> 2-Methylmaleate + H2O (R03896, EC 4.2.1.35). Catalysed by 3-isopropylmalate/(R)-2-methylmalate dehydratase large subunit: IR04_17535; 3-isopropylmalate/(R)-2-methylmalate dehydratase small subunit: leuD.
3) 2-Methylmaleate => D-erythro-3-Methylmalate. 2-Methylmaleate + H2O <=> D-erythro-3-Methylmalate (R03898, EC 4.2.1.35). Catalysed by 3-isopropylmalate/(R)-2-methylmalate dehydratase large subunit: IR04_17535; 3-isopropylmalate/(R)-2-methylmalate dehydratase small subunit: leuD.
4) D-erythro-3-Methylmalate => 2-Oxobutanoate. 2-Oxobutanoate + CO2 + NADH + H+ <=> D-erythro-3-Methylmalate + NAD+ (R00994, EC 1.1.1.85). Catalysed by 3-isopropylmalate dehydrogenase: IR04_17530.

[Further reactions]
- L-Threonine => 2-Oxobutanoate. L-Threonine <=> 2-Oxobutanoate + Ammonia (R00996, EC 4.3.1.19). Catalysed by threonine dehydratase: IR04_05050.
- 3-Methyl-2-oxobutanoic acid <=> L-Valine. L-Valine + Pyruvate <=> 3-Methyl-2-oxobutanoic acid + L-Alanine (R01215, EC 2.6.1.66). Catalysed by valine--pyruvate aminotransferase: avtA (IR04_05010); alanine-synthesizing transaminase: IR04_15030.
- L-Leucine <=> 4-Methyl-2-oxopentanoate. L-Leucine + 2-Oxoglutarate <=> 4-Methyl-2-oxopentanoate + L-Glutamate (R01090, EC 2.6.1.42). Catalysed by branched-chain amino acid aminotransferase: IR04_05060.

[Modules complete in this genome]
- Valine/isoleucine biosynthesis, pyruvate => valine / 2-oxobutanoate => isoleucine (M00019)
- Isoleucine biosynthesis, threonine => 2-oxobutanoate => isoleucine (M00570)
- Leucine biosynthesis, 2-oxoisovalerate => 2-oxoisocaproate (M00432)
